A KEGG organism pathway
Organism: Acinetobacter sp. A1-4-2 (Prokaryotes > Bacteria > other Gammaproteobacteria > Acinetobacter)
Genes are placed on KEGG's reference pathway by orthology. The organism may not use every step.
Only part of this genome's gene assignments is listed here.

Reaction sequence 1
Step 1: L-Proline => (S)-1-Pyrroline-5-carboxylate. L-Proline + Quinone <=> (S)-1-Pyrroline-5-carboxylate + Hydroquinone (R01253, EC 1.5.5.2). Catalysed by RHH-type transcriptional regulator, proline utilization regulon repressor / proline dehydrogenase / delta 1-pyrroline-5-carboxylate dehydrogenase: putA (ABJ384_06580).
Step 2: (S)-1-Pyrroline-5-carboxylate <=> L-Glutamate 5-semialdehyde. L-Glutamate 5-semialdehyde <=> (S)-1-Pyrroline-5-carboxylate + H2O (R03314). Non-enzymatic.
Step 3: L-Glutamate 5-semialdehyde => L-Glutamate. L-Glutamate 5-semialdehyde + NADP+ + H2O <=> L-Glutamate + NADPH + H+ (R13148, EC 1.2.1.88). Catalysed by RHH-type transcriptional regulator, proline utilization regulon repressor / proline dehydrogenase / delta 1-pyrroline-5-carboxylate dehydrogenase: putA.

Reaction sequence 2 (genes listed for only part of it)
Step 1: L-Glutamate => L-Glutamyl 5-phosphate. ATP + L-Glutamate <=> ADP + L-Glutamyl 5-phosphate (R00239, EC 2.7.2.11). Catalysed by glutamate 5-kinase: proB (ABJ384_09525).
Step 2: L-Glutamyl 5-phosphate => L-Glutamate 5-semialdehyde. Reaction R03313.
Step 3: L-Glutamate 5-semialdehyde <=> (S)-1-Pyrroline-5-carboxylate. L-Glutamate 5-semialdehyde <=> (S)-1-Pyrroline-5-carboxylate + H2O (R03314). Non-enzymatic.
Step 4: (S)-1-Pyrroline-5-carboxylate <=> L-Proline. L-Proline + NADP+ <=> (S)-1-Pyrroline-5-carboxylate + NADPH + H+ (R01251, EC 1.5.1.2). Catalysed by pyrroline-5-carboxylate reductase: proC (ABJ384_12005).

Further reactions
* (S)-1-Pyrroline-5-carboxylate <=> L-Proline. L-Proline + NAD+ <=> (S)-1-Pyrroline-5-carboxylate + NADH + H+ (R01248, EC 1.5.1.2). Catalysed by pyrroline-5-carboxylate reductase: proC.
* L-Glutamate 5-semialdehyde => L-Glutamate. L-Glutamate 5-semialdehyde + NAD+ + H2O <=> L-Glutamate + NADH + H+ (R00245, EC 1.2.1.88). Catalysed by RHH-type transcriptional regulator, proline utilization regulon repressor / proline dehydrogenase / delta 1-pyrroline-5-carboxylate dehydrogenase: putA.
* (S)-1-Pyrroline-5-carboxylate => L-Glutamate. (S)-1-Pyrroline-5-carboxylate + NAD+ + 2 H2O <=> L-Glutamate + NADH + H+ (R00707, EC 1.2.1.88). Catalysed by RHH-type transcriptional regulator, proline utilization regulon repressor / proline dehydrogenase / delta 1-pyrroline-5-carboxylate dehydrogenase: putA.
* L-1-Pyrroline-3-hydroxy-5-carboxylate => Hydroxyproline. Hydroxyproline + NAD+ <=> L-1-Pyrroline-3-hydroxy-5-carboxylate + NADH + H+ (R03291, EC 1.5.1.2). Catalysed by pyrroline-5-carboxylate reductase: proC.
* L-1-Pyrroline-3-hydroxy-5-carboxylate => Hydroxyproline. Hydroxyproline + NADP+ <=> L-1-Pyrroline-3-hydroxy-5-carboxylate + NADPH + H+ (R03293, EC 1.5.1.2). Catalysed by pyrroline-5-carboxylate reductase: proC.
* L-4-Hydroxyglutamate semialdehyde => L-erythro-4-Hydroxyglutamate. L-erythro-4-Hydroxyglutamate + NADH + H+ <=> L-4-Hydroxyglutamate semialdehyde + NAD+ + H2O (R05051, EC 1.2.1.88). Catalysed by RHH-type transcriptional regulator, proline utilization regulon repressor / proline dehydrogenase / delta 1-pyrroline-5-carboxylate dehydrogenase: putA.
* L-1-Pyrroline-3-hydroxy-5-carboxylate => L-erythro-4-Hydroxyglutamate. L-1-Pyrroline-3-hydroxy-5-carboxylate + NAD+ + 2 H2O <=> L-erythro-4-Hydroxyglutamate + NADH + H+ (R04444, EC 1.2.1.88). Catalysed by RHH-type transcriptional regulator, proline utilization regulon repressor / proline dehydrogenase / delta 1-pyrroline-5-carboxylate dehydrogenase: putA.
* L-1-Pyrroline-3-hydroxy-5-carboxylate => L-erythro-4-Hydroxyglutamate. L-1-Pyrroline-3-hydroxy-5-carboxylate + NADP+ + 2 H2O <=> L-erythro-4-Hydroxyglutamate + NADPH + H+ (R04445, EC 1.2.1.88). Catalysed by RHH-type transcriptional regulator, proline utilization regulon repressor / proline dehydrogenase / delta 1-pyrroline-5-carboxylate dehydrogenase: putA.

This pathway is Arginine and proline metabolism - Acinetobacter sp. A1-4-2.
KEGG pathway acaz00330
Class: Metabolism > Amino acid metabolism

Modules complete in this genome
* Proline degradation, proline => glutamate (M00970)
